Cardiolipin Biosynthesis CL(a-13:0/i-15:0/a-15:0/i-24:0) (SMP0046275, PW047181)

Organism: Homo sapiens
Category: Metabolite Pathway / Disease

Reactions
1. NADH + Dihydroxyacetone phosphate + Hydrogen Ion => NAD + Glycerol 3-phosphate; enzyme: Glycerol-3-phosphate dehydrogenase [NAD(+)], cytoplasmic (GPD1)
2. Anteisotridecanoyl-CoA + Glycerol 3-phosphate => Coenzyme A + LPA(a-13:0/0:0); enzyme: Glycerol-3-phosphate acyltransferase 1, mitochondrial (GPAM)
3. Isopentadecanoyl-CoA + LPA(a-13:0/0:0) => Coenzyme A + PA(a-13:0/i-15:0); enzyme: 1-acyl-sn-glycerol-3-phosphate acyltransferase epsilon (AGPAT5)
4. Cytidine triphosphate + PA(a-13:0/i-15:0) => CDP-DG(a-13:0/i-15:0) + Pyrophosphate; enzyme: Phosphatidate cytidylyltransferase 2 (CDS2); EC 2.7.7.41
5. CDP-DG(a-13:0/i-15:0) + Glycerol 3-phosphate => Cytidine monophosphate + PGP(a-13:0/i-15:0); enzyme: CDP-diacylglycerol--glycerol-3-phosphate 3-phosphatidyltransferase, mitochondrial (PGS1); EC 2.7.8.5
6. Water + PGP(a-13:0/i-15:0) => PG(a-13:0/i-15:0) + Phosphate; enzyme: Phosphatidylglycerophosphatase and protein-tyrosine phosphatase 1 (PTPMT1)
7. CDP-DG(a-15:0/i-24:0) + PG(a-13:0/i-15:0) => Cytidine monophosphate + CL(a-13:0/i-15:0/a-15:0/i-24:0); enzyme: Cardiolipin synthase (CRLS1)

Linked pathways
Glycolysis via Dihydroxyacetone phosphate

Proteins
Phosphatidate cytidylyltransferase 2 (CDS2, O95674); Cardiolipin synthase (CRLS1, Q9UJA2); CDP-diacylglycerol--glycerol-3-phosphate 3-phosphatidyltransferase, mitochondrial (PGS1, Q32NB8); Glycerol-3-phosphate acyltransferase 1, mitochondrial (GPAM, Q9HCL2); Glycerol-3-phosphate dehydrogenase [NAD(+)], cytoplasmic (GPD1, P21695); Phosphatidylglycerophosphatase and protein-tyrosine phosphatase 1 (PTPMT1, Q8WUK0); 1-acyl-sn-glycerol-3-phosphate acyltransferase epsilon (AGPAT5, Q9NUQ2)

Metabolites
Anteisotridecanoyl-CoA; CDP-DG(a-13:0/i-15:0); CDP-DG(a-15:0/i-24:0); CL(a-13:0/i-15:0/a-15:0/i-24:0); Coenzyme A; Cytidine monophosphate; Cytidine triphosphate; Dihydroxyacetone phosphate; Glycerol 3-phosphate; Hydrogen Ion; Isopentadecanoyl-CoA; LPA(a-13:0/0:0); NAD; NADH; PA(a-13:0/i-15:0); PG(a-13:0/i-15:0); PGP(a-13:0/i-15:0); Phosphate; Pyrophosphate; Water

Description
Cardiolipin (CL) is an important component of the inner mitochondrial membrane where it constitutes about 20% of the total lipid composition. It is essential for the optimal function of numerous enzymes that are involved in mitochondrial energy metabolism. (Wikipedia) Cardiolipin biosynthesis occurs mainly in the mitochondria, but there also exists an alternative synthesis route for CDP-diacylglycerol that takes place in the endoplasmic reticulum. This second route may supplement this pathway. All membrane-localized enzymes are coloured dark green in the image. First, dihydroxyacetone phosphate (or glycerone phosphate) from glycolysis is used by the cytosolic enzyme glycerol-3-phosphate dehydrogenase [NAD(+)] to synthesize sn-glycerol 3-phosphate. Second, the mitochondrial outer membrane enzyme glycerol-3-phosphate acyltransferase esterifies an acyl-group to the sn-1 position of sn-glycerol 3-phosphate to form 1-acyl-sn-glycerol 3-phosphate (lysophosphatidic acid or LPA). Third, the enzyme 1-acyl-sn-glycerol-3-phosphate acyltransferase converts LPA into phosphatidic acid (PA or 1,2-diacyl-sn-glycerol 3-phosphate) by esterifying an acyl-group to the sn-2 position of the glycerol backbone. PA is then transferred to the inner mitochondrial membrane to continue cardiolipin synthesis. Fourth, magnesium-dependent phosphatidate cytidylyltransferase catalyzes the conversion of PA into CDP-diacylglycerol. Fifth, CDP-diacylglycerol--glycerol-3-phosphate 3-phosphatidyltransferase synthesizes phosphatidylglycerophosphate (PGP). Sixth, phosphatidylglycerophosphatase and protein-tyrosine phosphatase dephosphorylates PGP to form phosphatidylglycerol (PG). Last, cardiolipin synthase catalyzes the synthesis of cardiolipin by transferring a phosphatidyl group from a second CDP-diacylglycerol to PG. It requires a divalent metal cation cofactor. Newly synthesized cardiolipins undergo remodeling, a process carried out by the enzyme tafazzin. A mutated tafazzin gene disrupts this post-synthetic remodeling and causes Barth syndrome (BTHS), an X-linked human disease (PMID: 16973164). BTHS patients seem to lack acyl specificity and consequently, many potential cardiolipin species can exist (PMID: 16226238).

References
PMID 16678169, PMID 21173190, PMID 22409430, PMID 18238778, PMID 16460752, PMID 24549054, PMID 7772607, PMID 14702039, PMID 17974005